AGORA2 Helicobacter pylori Shi470: Fatty acid oxidation
Organism: Helicobacter pylori Shi470
9 reactions and 7 genes.
Reactions are grouped by the subsystem they have in other AGORA2 strains.

- Acetyl-CoA + Butanoyl-CoA <-> 3-Oxohexanoyl-CoA + CoA in the cytoplasm. acetyl-CoA C-acyltransferase (butanoyl-CoA) (r) (EC 2.3.1.16), encoded by HPSH_RS03260 or WP_001006952.1 or HPSH_RS03260. MetaNetX MNXR343.
- Acetyl-CoA + Hexanoyl-CoA (n-C6:0CoA) <-> 3-Oxooctanoyl-CoA + CoA in the cytoplasm. acetyl-CoA C-acyltransferase (hexanoyl-CoA) (r) (EC 2.3.1.16), encoded by HPSH_RS03260. MetaNetX MNXR344.
- Acetyl-CoA + Octanoyl-CoA (n-C8:0CoA) <-> 3-Oxodecanoyl-CoA + CoA in the cytoplasm. acetyl-CoA C-acyltransferase (octanoyl-CoA) (r) (EC 2.3.1.16), encoded by HPSH_RS03260. MetaNetX MNXR345.
- Acetyl-CoA + Decanoyl-CoA (n-C10:0CoA) <-> 3-Oxododecanoyl-CoA + CoA in the cytoplasm. acetyl-CoA C-acyltransferase (decanoyl-CoA) (r) (EC 2.3.1.16), encoded by HPSH_RS03260. MetaNetX MNXR346.
- Acetyl-CoA + Dodecanoyl-CoA (n-C12:0CoA) <-> 3-Oxotetradecanoyl-CoA + CoA in the cytoplasm. acetyl-CoA C-acyltransferase (dodecanoyl-CoA) (r) (EC 2.3.1.16), encoded by HPSH_RS03260. MetaNetX MNXR347.
- Acetyl-CoA + Tetradecanoyl-CoA (n-C14:0CoA) <-> 3-oxopalmitoyl-CoA(4-) + CoA in the cytoplasm. acetyl-CoA C-acyltransferase (tetradecanoyl-CoA) (r) (EC 2.3.1.16), encoded by HPSH_RS03260. MetaNetX MNXR348.
- H2O + O-Acylcarnitine <-> R total + L-Carnitine + H+ in the cytoplasm. O-Acylcarnitine acylhydrolase, encoded by WP_000542180.1.
- acyl carrier protein + Acetyl-CoA <-> Acetyl-ACP + CoA in the cytoplasm. Acetyl Coenzyme A Acp Transacylase (EC 2.3.1.38), encoded by HPSH_RS00980 and HPSH_RS03900. MetaNetX MNXR35617.
- O2 + Palmitoyl-CoA (n-C16:0CoA) + All-trans-Retinol -> Retinyl Palmitate + CoA + H2O in the cytoplasm. Palmitoyl-CoA:retinol O-acyltransferase, encoded by HPSH_RS04525 or WP_001161806.1.